Lactobacillus acetotolerans strain UBA1029 (Tjmoutinho/Lactobacillus): Propanoate metabolism
Organism: Lactobacillus acetotolerans
3 reactions and 5 genes.
The model file names no subsystems; reactions are grouped by the subsystem or pathway that their identifiers have in BiGG, VMH, KEGG or MetaCyc, so a group may be only a fragment of its pathway.

1. propanoyl-CoA:phosphate propanoyltransferase (rxn00670_c), EC 2.3.1.-, 2.3.1.222, 2.3.1.8
   Phosphate + Propionyl-CoA <=> CoA + Propionyl phosphate  (cytosol)
   Genes: 1600_._10_._peg_._677

2. ATP:propanoate phosphotransferase (rxn00985_c), EC 2.7.2.1, 2.7.2.15
   ATP + Propionate <=> ADP + Propionyl phosphate  (cytosol)
   Genes: 1600_._10_._peg_._983

3. 2-Hydroxybutyrate:NAD+ oxidoreductase (rxn00741_c), EC 1.1.1.27
   NAD + 2-Hydroxybutyrate <=> NADH + H+ + 2-Oxobutyrate  (cytosol)
   Genes: 1600_._10_._peg_._1295 or 1600_._10_._peg_._6 or 1600_._10_._peg_._818

Genes: 1600_._10_._peg_._677, 1600_._10_._peg_._983, 1600_._10_._peg_._1295, 1600_._10_._peg_._6, 1600_._10_._peg_._818